Transport, Nuclear in an organism or community that the file does not name
Subsystem of Skeletal Muscle ['T1(81405)'] (ACabbia/tissueModels-distance), a genome-scale metabolic model of an organism or community that the file does not name. It holds 22 reactions.
The model file names no subsystems; reactions are grouped by the subsystem or pathway that their identifiers have in BiGG, VMH, KEGG or MetaCyc, so a group may be only a fragment of its pathway.

reaction | equation | compartment | EC | gene rule | PMID
ACNAMtn: N-acetylneuraminate nuclear import | N-acetylneuraminate [cytoplasm] => N-acetylneuraminate [nucleus] | several | - | - | -
CMPACNAtn: CMP-Sia nuclear export | CMP-N-acetyl-beta-neuraminate(2-) [nucleus] => CMP-N-acetyl-beta-neuraminate(2-) [cytoplasm] | several | - | - | -
CTPtn: CTP diffusion in nucleus | CTP(4-) [cytoplasm] <=> CTP(4-) [nucleus] | several | - | - | -
DCTPtn: dCTP diffusion in nucleus | dCTP [cytoplasm] <=> dCTP [nucleus] | several | - | - | -
DTDPtn: dTDP nuclear transport | dTDP(3-) [cytoplasm] <=> dTDP(3-) [nucleus] | several | - | - | -
DTTPtn: dTTP diffusion in nucleus | dTTP(4-) [cytoplasm] <=> dTTP(4-) [nucleus] | several | - | - | -
DUDPtn: dUDP nuclear transport | dUDP(3-) [cytoplasm] <=> dUDP(3-) [nucleus] | several | - | - | -
DUMPtn: dUMP nuclear transport | dUMP(2-) [cytoplasm] <=> dUMP(2-) [nucleus] | several | - | - | -
DURItn: deoxyuridine  transport in nucleus | 2'-deoxyuridine [cytoplasm] <=> 2'-deoxyuridine [nucleus] | several | - | - | -
H2O2tn: hydrogen peroxide nuclear transport | hydrogen peroxide [cytoplasm] <=> hydrogen peroxide [nucleus] | several | - | - | -
H2Otn: H2O transport, nuclear | H2O [nucleus] <=> H2O [cytoplasm] | several | - | - | -
MI13456Ptn: inositol 1,3,4,5,6-pentakisphosphate nuclear transport (diffusion) | myo-inositol 1,3,4,5,6-pentakisphosphate(10-) [cytoplasm] <=> myo-inositol 1,3,4,5,6-pentakisphosphate(10-) [nucleus] | several | - | - | -
MINOHPtn: inositol hexakisphosphate nuclear transport (diffusion) | myo-inositol hexakisphosphate(12-) [cytoplasm] <=> myo-inositol hexakisphosphate(12-) [nucleus] | several | - | - | -
NH4tn: ammonia nuclear transport | ammonium [cytoplasm] <=> ammonium [nucleus] | several | - | - | -
O2Stn: superoxide anion transport via diffusion (nucleus) | superoxide [cytoplasm] <=> superoxide [nucleus] | several | - | - | -
O2tn: O2 nuclear transport | dioxygen [cytoplasm] <=> dioxygen [nucleus] | several | - | - | -
PAIL_HStn: phosphatidylinositol nuclear transport (diffusion) | 1-phosphatidyl-1D-myo-inositol(1-) [cytoplasm] <=> 1-phosphatidyl-1D-myo-inositol(1-) [nucleus] | several | - | - | -
PAIL45P_HStn: phosphatidylinositol 4,5-bisphosphate nuclear transport (diffusion) | 1-phosphatidyl-1D-myo-inositol 4,5-bisphosphate [cytoplasm] <=> 1-phosphatidyl-1D-myo-inositol 4,5-bisphosphate [nucleus] | several | - | - | -
PAIL4P_HStn: phosphatidylinositol 4-phosphate nuclear transport (diffusion) | 1-phosphatidyl-1D-myo-inositol 4-phosphate(3-) [cytoplasm] <=> 1-phosphatidyl-1D-myo-inositol 4-phosphate(3-) [nucleus] | several | - | - | -
PItn: phosphate transport, nuclear | phosphate [nucleus] <=> phosphate [cytoplasm] | several | - | - | -
r1459: Transport reaction | diphosphate(3-) [cytoplasm] <=> diphosphate(3-) [nucleus] | several | - | - | -
4ABUTtcn: transport of GABA | gamma-aminobutyric acid [cytoplasm] => gamma-aminobutyric acid [nucleus] | several | - | - | -